AGORA 1.03 Listeria monocytogenes Finland 1988: Vitamin B12 metabolism
Organism: Listeria monocytogenes Finland 1988
35 reactions and 22 genes.

1. Cobinamide adenyltransferase (CBIAT), EC 2.5.1.17
   ATP + Cobinamide + proton ⇌ Adenosyl cobinamide + triphosphate(5-)  (cytosol)
   Genes: 393127.9.peg.1206 or 393127.9.peg.1161

2. Adenosyl cobinamide kinase (ADOCBIK), EC 2.7.1.156
   Adenosyl cobinamide + ATP → Adenosyl cobinamide phosphate + ADP + proton  (cytosol)
   Genes: 393127.9.peg.1144

3. Adenosyl cobinamide phosphate guanyltransferase (ACBIPGT), EC 2.7.7.62
   Adenosyl cobinamide phosphate + GTP + proton → Adenosine-GDP-cobinamide + Diphosphate  (cytosol)
   Genes: 393127.9.peg.1144

4. Adenosylcobalamin 5-phosphate synthase (ADOCBLS), EC 2.7.8.26
   Adenosine-GDP-cobinamide + N1-(alpha-D-ribosyl)-5,6-dimethylbenzimidazole → Adenosylcobalamin + GMP + proton  (cytosol)
   Genes: 393127.9.peg.1145

5. cob(I)alamin adenosyltransferase (CBLAT), EC 2.5.1.17
   ATP + Cob(I)alamin + proton ⇌ Adenosylcobalamin + triphosphate(5-)  (cytosol)
   Genes: 393127.9.peg.1206 or 393127.9.peg.1161

6. Adenosyl cobinamide kinase (GTP) (ADOCBIK2)
   Adenosyl cobinamide + GTP → Adenosyl cobinamide phosphate + GDP + proton  (cytosol)
   Genes: 393127.9.peg.1144

7. NADH cobIIalamin oxidoreductase (CBL2D)
   2 Cob(I)alamin + proton + Nicotinamide adenine dinucleotide ⇌ 2 Cob(II)alamin + Nicotinamide adenine dinucleotide - reduced  (cytosol)
   Genes: 393127.9.peg.1139

8. Oxygen Independent coproporphyrinogen-III oxidase (CPPPGO2), EC 1.3.98.3, 1.3.99.22
   2 S-Adenosyl-L-methionine + Coproporphyrinogen III → 2 carbon dioxide + 2 5-Deoxyadenosine + 2 L-methionine + Protoporphyrinogen IX  (cytosol)

9. protoporphyrinogen oxidase (anaerobic) (PPPGO3), EC 1.3.3.4
   3 Fumarate + Protoporphyrinogen IX → Protoporphyrin + 3 Succinate  (cytosol)

10. cob(I)yrinic acid a,c-diamide adenosyltransferase (CYRDAAT), EC 2.5.1.17
   ATP + Cob(I)yrinate a,c diamide + proton → Adenosyl cobyrinate diamide + triphosphate(5-)  (cytosol)
   Genes: 393127.9.peg.1206 or 393127.9.peg.1161

11. adenosylcobyric acid synthase (glutamine-hydrolysing) (ADCYRS), EC 6.3.5.10
   Adenosyl cobyrinate diamide + 4 ATP + 4 L-glutamine + 4 Water → adenosyl-cobyric acid + 4 ADP + 4 L-glutamate(1-) + 4 proton + 4 hydrogenphosphate  (cytosol)
   Genes: 393127.9.peg.1205

12. adenosylcobinamide-phosphate synthase (ADCPS1), EC 6.3.1.10
   adenosyl-cobyric acid + 1-Aminopropan-2-ol + ATP → Adenosyl cobinamide + ADP + proton + hydrogenphosphate  (cytosol)
   Genes: 393127.9.peg.1189

13. adenosylcobinamide-phosphate synthase (ADCPS2), EC 6.3.1.10
   adenosyl-cobyric acid + D-1-Aminopropan-2-ol O-phosphate + ATP → Adenosyl cobinamide phosphate + ADP + proton + hydrogenphosphate  (cytosol)
   Genes: 393127.9.peg.1189

14. L threonine kinase (LTHRK), EC 2.7.1.177
   ATP + L-threonine → ADP + proton + L-Threonine O-3-phosphate  (cytosol)
   Genes: 393127.9.peg.1167

15. threonine-phosphate decarboxylase (THRPD)
   proton + L-Threonine O-3-phosphate → D-1-Aminopropan-2-ol O-phosphate + carbon dioxide  (cytosol)
   Genes: 393127.9.peg.1166

16. precorrin-3B C17-methyltransferase (PC17M), EC 2.1.1.131
   S-Adenosyl-L-methionine + Precorrin 3B → S-Adenosyl-L-homocysteine + 3 proton + Precorrin 4  (cytosol)
   Genes: 393127.9.peg.1196

17. precorrin-4 C11-methyltransferase (PC11M), EC 2.1.1.133
   S-Adenosyl-L-methionine + Precorrin 4 → S-Adenosyl-L-homocysteine + proton + Precorrin 5  (cytosol)
   Genes: 393127.9.peg.1194

18. precorrin-6A reductase (PC6AR), EC 1.3.1.54
   proton + Nicotinamide adenine dinucleotide phosphate - reduced + Precorrin 6A → Nicotinamide adenine dinucleotide phosphate + Precorrin 6B  (cytosol)
   Genes: 393127.9.peg.1197

19. precorrin-6Y C5,15-methyltransferase (decarboxylating) (PC6YM), EC 2.1.1.132
   2 S-Adenosyl-L-methionine + Precorrin 6B → 2 S-Adenosyl-L-homocysteine + carbon dioxide + 2 proton + Precorrin 8  (cytosol)
   Genes: 393127.9.peg.1192 or 393127.9.peg.1193

20. precorrin-8X methylmutase (PC8XM), EC 5.4.99.61
   proton + Precorrin 8 → Hydrogenobyrinate  (cytosol)
   Genes: 393127.9.peg.1190

21. Hydrogenobyrinate  <=> Hydrogenobyrinate a,c diamide (R05224)
   2 ATP + 2 L-glutamine + Water + Hydrogenobyrinate → 2 ADP + 2 L-glutamate(1-) + proton + Hydrogenobyrinate a,c diamide + Diphosphate  (cytosol)
   Genes: 393127.9.peg.1188

22. alpha-ribazole 5-phosphate phosphatase (RZ5PP), EC 3.1.3.73
   N1-(5-Phospho-alpha-D-ribosyl)-5,6-dimethylbenzimidazole + Water → hydrogenphosphate + N1-(alpha-D-ribosyl)-5,6-dimethylbenzimidazole  (cytosol)
   Genes: 393127.9.peg.1146

23. uroporphyrinogen methyltransferase (UPP3MT), EC 2.1.1.107
   2 S-Adenosyl-L-methionine + Uroporphyrinogen III → 2 S-Adenosyl-L-homocysteine + dihydrosirohydrochlorin + proton  (cytosol)
   Genes: 393127.9.peg.1198

24. precorrin-2 C20-methyltransferase (PC20M), EC 2.1.1.130
   S-Adenosyl-L-methionine + dihydrosirohydrochlorin → S-Adenosyl-L-homocysteine + proton + Precorrin 3 A  (cytosol)
   Genes: 393127.9.peg.1200

25. sirohydrochlorin dehydrogenase (NAD) (SHCHD2), EC 1.3.1.76
   dihydrosirohydrochlorin + Nicotinamide adenine dinucleotide → proton + Nicotinamide adenine dinucleotide - reduced + sirohydrochlorin  (cytosol)
   Genes: 393127.9.peg.1198 or 393127.9.peg.1138

26. sirohydrochlorin cobaltochelatase, irreversible (SHCHCC2)
   Co2+ + sirohydrochlorin → cobalt-precorrin 2 + proton  (cytosol)
   Genes: 393127.9.peg.1199

27. precorrin-2 C20-methyltransferase (CPC2MT), EC 2.1.1.151
   S-Adenosyl-L-methionine + cobalt-precorrin 2 → S-Adenosyl-L-homocysteine + cobalt-precorrin 3 + proton  (cytosol)
   Genes: 393127.9.peg.1200

28. precorrin-3B C17-methyltransferase (CPC3MT), EC 2.1.1.131
   S-Adenosyl-L-methionine + cobalt-precorrin 3 → S-Adenosyl-L-homocysteine + cobalt-precorrin 4  (cytosol)
   Genes: 393127.9.peg.1196

29. precorrin-4 C11-methyltransferase (CPC4MT), EC 2.1.1.133
   S-Adenosyl-L-methionine + cobalt-precorrin 4 → S-Adenosyl-L-homocysteine + cobalt-precorrin 5 + proton  (cytosol)
   Genes: 393127.9.peg.1194

30. precorrin-5 C1-methyltransferase (CPC5MT), EC 2.1.1.-
   S-Adenosyl-L-methionine + cobalt-precorrin 5 + Water → acetaldehyde + S-Adenosyl-L-homocysteine + cobalt-precorrin 6 + proton  (cytosol)
   Genes: 393127.9.peg.1195

31. precorrin-6A reductase (CPC6R), EC 1.3.1.54
   cobalt-precorrin 6 + proton + Nicotinamide adenine dinucleotide phosphate - reduced → cobalt-dihydro-precorrin 6 + Nicotinamide adenine dinucleotide phosphate  (cytosol)
   Genes: 393127.9.peg.1197

32. precorrin-6Y C5,15-methyltransferase (decarboxylating) (CPC6MT), EC 2.1.1.132
   2 S-Adenosyl-L-methionine + cobalt-dihydro-precorrin 6 → 2 S-Adenosyl-L-homocysteine + carbon dioxide + cobalt-precorrin 8 + proton  (cytosol)
   Genes: 393127.9.peg.1193

33. precorrin-8X methylmutase (CPC8MM), EC 5.4.99.60
   cobalt-precorrin 8 ⇌ Cobyrinate  (cytosol)
   Genes: 393127.9.peg.1190

34. Cob(II)yrinate a,c-diamide synthase (glutamine-hydrolysing) (CYRDAS)
   2 ATP + Cobyrinate + 2 L-glutamine + Water → 2 ADP + Cob(II)yrinate a,c diamide + 2 L-glutamate(1-) + proton + Diphosphate  (cytosol)
   Genes: 393127.9.peg.1188

35. sirohydrochlorin ferrochelatase (SHCHF), EC 4.99.1.4
   Fe2+ + sirohydrochlorin → 3 proton + Siroheme  (cytosol)

Genes: 393127.9.peg.1144, 393127.9.peg.1189, 393127.9.peg.1205, 393127.9.peg.1145, 393127.9.peg.1206, 393127.9.peg.1161, 393127.9.peg.1139, 393127.9.peg.1200, 393127.9.peg.1196, 393127.9.peg.1194, 393127.9.peg.1195, 393127.9.peg.1193, 393127.9.peg.1197, 393127.9.peg.1190, 393127.9.peg.1188, 393127.9.peg.1167, 393127.9.peg.1192, 393127.9.peg.1146, 393127.9.peg.1199, 393127.9.peg.1198, 393127.9.peg.1138, 393127.9.peg.1166